One subsystem of 35814.53 (emmamglass/ProbioticsAndWomensHealth), a genome-scale metabolic model of Bordetella holmesii: 15 reactions and 39 genes.
The model file names no subsystems; reactions are grouped by the subsystem or pathway that their identifiers have in BiGG, VMH, KEGG or MetaCyc, so a group may be only a fragment of its pathway.
The model names genes by KEGG entries, such as bho:D560_2299. These are probably homologs, not this organism's own genes.

- 2-Phosphoglycolate + H2O → Glycolate + Phosphate in the cytosol. Phosphoglycolate Phosphatase, Glyoxysomal (EC 3.1.3.18), encoded by bho:D560_2299 or por:APT59_01970 or bho:D560_1729 or bme:BMEI1446 or bho:D560_1181 or xtn:FD63_16745.
- O2 + Glycolate → Glyoxalate + H2O2 in the cytosol. (S)-2-Hydroxy-Acid Oxidase (EC 1.1.3.15), encoded by slp:Slip_1086 or bhm:D558_2607 or brn:D1F64_04250 or bho:D560_2629 or bho:D560_2628.
- D-threo-Isocitric acid ⇌ Succinate + Glyoxalate in the cytosol. ICL (EC 4.1.3.1), encoded by bho:D560_2976.
- NADP + Glycolate ⇌ NADPH + Glyoxalate + H+ in the cytosol. Glyoxylate Reductase (Nadp+) (EC 1.1.1.26, 1.1.1.79), encoded by bho:D560_0022 or actn:L083_2737.
- H2O + 10-Formyltetrahydrofolate ⇌ Formate + H+ + Tetrahydrofolate in the cytosol. Formyltetrahydrofolate Hydrolase (EC 3.5.1.10), encoded by bho:D560_0997.
- NAD + Formate → NADH + CO2 in the cytosol. Nad+ Oxidoreductase (EC 1.17.1.9, 1.2.1.2), encoded by bho:D560_1715 or sul:SYO3AOP1_0029 or bho:D560_2875 or bho:D560_2881 or bhm:D558_1704 or bav:BAV3142 or bhz:ACR54_01314 or bhm:D558_2857 or bho:D560_2877.
- NAD + Glycine + Tetrahydrofolate ⇌ NADH + CO2 + NH3 + 5-10-Methylenetetrahydrofolate in the cytosol. Aminomethyltransferase (EC 1.4.4.2, 1.8.1.4, 2.1.2.10), encoded by age:AA314_08926 or bhm:D558_0499 or bhm:D558_2399 or bho:D560_0506 or bho:D560_3333 or bho:D560_3692 or bho:D560_0505.
- Tartrate + NAD ⇌ Oxaloglycolate + NADH + H+ in the cytosol. tartrate dehydrogenase (EC 1.1.1.93), encoded by bho:D560_0018 or bhm:D558_0020.
- meso-Tartrate + NAD ⇌ NADH + H+ + Oxaloglycolate in the cytosol. meso-Tartaric acid:NAD+ oxidoreductase (EC 1.1.1.93), encoded by bho:D560_0018 or bhm:D558_0020.
- NADP + Glycerate ⇌ NADPH + H+ + Tartronate semialdehyde in the cytosol. (R)-Glycerate:NADP+ oxidoreductase (EC 1.1.1.60), encoded by bpt:Bpet1646 or bph:Bphy_1286.
- NAD + Glycerate ⇌ NADH + H+ + Tartronate semialdehyde in the cytosol. 2-Hydroxy-3-Oxopropionate Reductase (EC 1.1.1.60), encoded by bpt:Bpet1646 or bph:Bphy_1286.
- Hydroxypyruvate ⇌ Tartronate semialdehyde in the cytosol. Hydroxypyruvate Aldose-Ketose-Isomerase (EC 5.3.1.22), encoded by mpt:Mpe_A3533.
- (R)-3-Hydroxybutanoyl-CoA + NADP ⇌ NADPH + H+ + Acetoacetyl-CoA in the cytosol. (R)-3-Hydroxybutanoyl-CoA:NADP+ oxidoreductase (EC 1.1.1.36), encoded by bho:D560_3429 or bho:D560_2436.
- 2 H2O2 → 2 H2O + O2 in the cytosol. CAT (EC 1.11.1.21, 1.11.1.6), encoded by rsa:RSal33209_0845.
- Glycolaldehyde + H2O + NAD → NADH + 2 H+ + Glycolate in the cytosol. glycolaldehyde:NAD+ oxidoreductase (EC 1.2.1.21), no gene assigned.

Subsystem: Glyoxylate and dicarboxylate metabolism